# C5-Branched dibasic acid metabolism - Rhodococcus sp. PAMC28705
KEGG pathway rhpm00660
Organism: Rhodococcus sp. PAMC28705 (Prokaryotes > Bacteria > Actinomycetota > Rhodococcus)
Projected from a reference pathway through KEGG orthologs, so not all of it need apply to this organism.
Only part of this genome's gene assignments is listed here.
Class: Metabolism > Carbohydrate metabolism

Reactions:
  (R)-2-Methylmalate <=> 2-Methylmaleate. (R)-2-Methylmalate <=> 2-Methylmaleate + H2O (R03896, EC 4.2.1.35). Catalysed by 3-isopropylmalate/(R)-2-methylmalate dehydratase large subunit: leuC (E5769_11630); 3-isopropylmalate/(R)-2-methylmalate dehydratase small subunit: leuD (E5769_11635).
  2-Methylmaleate <=> D-erythro-3-Methylmalate. 2-Methylmaleate + H2O <=> D-erythro-3-Methylmalate (R03898, EC 4.2.1.35). Catalysed by 3-isopropylmalate/(R)-2-methylmalate dehydratase large subunit: leuC; 3-isopropylmalate/(R)-2-methylmalate dehydratase small subunit: leuD.
  Pyruvate => (S)-2-Acetolactate. (S)-2-Acetolactate + CO2 <=> 2 Pyruvate (R00226, EC 2.2.1.6). Catalysed by acetolactate synthase I/III small subunit: ilvN (E5769_11565).
  Itaconate <=> Itaconyl-CoA. ATP + Itaconate + CoA <=> ADP + Orthophosphate + Itaconyl-CoA (R02404, EC 6.2.1.5). Catalysed by succinyl-CoA synthetase alpha subunit: sucD (E5769_08685); succinyl-CoA synthetase beta subunit: sucC (E5769_08680).
